ModelinRefCondition_sqdg182_9_12_c (bgoli/cbmpy-dev): Cofactor and Prosthetic Group Biosynthesis
Organism: an organism or community that the file does not name
67 reactions.
The model file names no subsystems; reactions are grouped by the subsystem or pathway that their identifiers have in BiGG, VMH, KEGG or MetaCyc, so a group may be only a fragment of its pathway.

- ATP + Thiamin => ADP + H+ + Thiamin monophosphate in the cytosol. thiamine kinase (EC 2.7.1.89), no gene assigned.
- L-Glutamine + chorismate => L-Glutamate + 4-amino-4-deoxychorismate in the cytosol. 4-amino-4-deoxychorismate synthase (EC 2.6.1.85), no gene assigned.
- 4-amino-4-deoxychorismate => H+ + Pyruvate + 4-Aminobenzoate in the cytosol. 4-aminobenzoate synthase (EC 4.1.3.38), no gene assigned.
- H+ + Pyruvate + Glyceraldehyde 3-phosphate => CO2 + 1-deoxy-D-xylulose 5-phosphate in the cytosol. 1-deoxy-D-xylulose 5-phosphate synthase (EC 2.2.1.7), no gene assigned.
- ATP + L-Cysteine + 1-deoxy-D-xylulose 5-phosphate + L-Tyrosine => H+ + CO2 + H2O + Diphosphate + AMP + L-Alanine + 4-Hydroxy-benzyl alcohol + 4-Methyl-5-(2-phosphoethyl)-thiazole in the cytosol. thiazole phosphate synthesis, no gene assigned.
- H+ + 4-Methyl-5-(2-phosphoethyl)-thiazole + 2-Methyl-4-amino-5-hydroxymethylpyrimidine diphosphate => Diphosphate + Thiamin monophosphate in the cytosol. thiamine-phosphate diphosphorylase (EC 2.5.1.3), no gene assigned.
- H+ + L-Alanine + Pimeloyl-CoA <=> CO2 + CoA + 8-Amino-7-oxononanoate in the cytosol. 8-amino-7-oxononanoate synthase (EC 2.3.1.47), no gene assigned.
- NAD+ + 1-deoxy-D-xylulose 5-phosphate + O-Phospho-4-hydroxy-L-threonine => H+ + NADH + CO2 + 2 H2O + Phosphate + Pyridoxine 5'-phosphate in the cytosol. Pyridoxine 5'-phosphate synthase, no gene assigned.
- H+ + NADPH + 1-deoxy-D-xylulose 5-phosphate => NADP+ + 2-C-methyl-D-erythritol 4-phosphate in the cytosol. 1-deoxy-D-xylulose reductoisomerase (EC 1.1.1.267), no gene assigned.
- H+ + CTP + 2-C-methyl-D-erythritol 4-phosphate => Diphosphate + 4-(cytidine 5'-diphospho)-2-C-methyl-D-erythritol in the cytosol. 2-C-methyl-D-erythritol 4-phosphate cytidylyltransferase (EC 2.7.7.60), no gene assigned.
- ATP + 4-(cytidine 5'-diphospho)-2-C-methyl-D-erythritol => ADP + H+ + 2-phospho-4-(cytidine 5'-diphospho)-2-C-methyl-D-erythritol in the cytosol. 4-(cytidine 5'-diphospho)-2-C-methyl-D-erythritol kinase (EC 2.7.1.148), no gene assigned.
- 2-phospho-4-(cytidine 5'-diphospho)-2-C-methyl-D-erythritol => CMP + 2-C-methyl-D-erythritol 2,4-cyclodiphosphate in the cytosol. 2-C-methyl-D-erythritol 2,4-cyclodiphosphate synthase (EC 4.6.1.12), no gene assigned.
- ATP + L-Glutamate + tRNA (Glu) => Diphosphate + AMP + L-Glutamyl-tRNA(Glu) in the cytosol. Glutamyl-tRNA synthetase (EC 6.1.1, 6.1.1.17, 6.1.1.24), no gene assigned.
- H+ + NADPH + L-Glutamyl-tRNA(Glu) => NADP+ + L-Glutamate 1-semialdehyde + tRNA (Glu) in the cytosol. glutamyl-tRNA reductase (EC 1.2.1.70), no gene assigned.
- ATP + L-Glutamate + L-Cysteine => ADP + H+ + Phosphate + gamma-L-Glutamyl-L-cysteine in the cytosol. gamma-glutamylcysteine synthetase (EC 6.3.2.2), no gene assigned.
- ATP + Glycine + gamma-L-Glutamyl-L-cysteine => ADP + H+ + Phosphate + Reduced glutathione in the cytosol. glutathione synthetase (EC 6.3.2.3), no gene assigned.
- ATP + L-Glutamate + Dihydropteroate => ADP + H+ + Phosphate + 7,8-Dihydrofolate in the cytosol. dihydrofolate synthase (EC 6.3.2.12, 6.3.2.17), no gene assigned.
- H+ + NADPH + 7,8-Dihydrofolate <=> NADP+ + 5,6,7,8-Tetrahydrofolate in the cytosol. dihydrofolate reductase (EC 1.5.1.3), no gene assigned.
- H+ + L-Aspartate => CO2 + beta-Alanine in the cytosol. aspartate 1-decarboxylase (EC 4.1.1.11, 4.1.1.15), no gene assigned.
- ATP + beta-Alanine + (R)-Pantoate => H+ + Diphosphate + AMP + (R)-Pantothenate in the cytosol. pantothenate synthase (EC 6.3.2.1), no gene assigned.
- ATP + (R)-Pantothenate => ADP + H+ + D-4'-Phosphopantothenate in the cytosol. pantothenate kinase (EC 2.7.1.33), no gene assigned.
- ATP + Dephospho-CoA => ADP + H+ + CoA in the cytosol. dephospho-CoA kinase (EC 2.7.1.24), no gene assigned.
- chorismate <=> Isochorismate in the cytosol. isochorismate synthase (EC 5.4.4.2), no gene assigned.
- Isochorismate + Succinate semialdehyde-thiamin diphosphate anion => Pyruvate + Thiamine diphosphate + 2-Succinyl-6-hydroxy-2,4-cyclohexadiene-1-carboxylate in the cytosol. 2-succinyl-6-hydroxy-2,4-cyclohexadiene 1-carboxylate synthase, no gene assigned.
- 2-Succinyl-6-hydroxy-2,4-cyclohexadiene-1-carboxylate => H2O + o-Succinylbenzoate in the cytosol. O-succinylbenzoate-CoA synthase (EC 4.2.1.113), no gene assigned.
- ATP + CoA + o-Succinylbenzoate => Diphosphate + AMP + O-Succinylbenzoyl-CoA in the cytosol. o-succinylbenzoate-CoA ligase (EC 6.2.1.26), no gene assigned.
- O-Succinylbenzoyl-CoA => CoA + 1,4-Dihydroxy-2-naphthoate in the cytosol. naphthoate synthase (EC 4.1.3.36), no gene assigned.
- H+ + 2-Oxoglutarate + Thiamine diphosphate => CO2 + Succinate semialdehyde-thiamin diphosphate anion in the cytosol. 2-oxoglutarate decarboxylase (EC 4.1.1.71), no gene assigned.
- ATP + H+ + NMN => NAD+ + Diphosphate in the cytosol. nicotinamide-nucleotide adenylyltransferase (EC 2.7.7.1, 2.7.7.18), no gene assigned.
- S-Adenosyl-L-methionine + Dethiobiotin + Sulfur => H+ + Biotin + 5'-Deoxyadenosine + L-Methionine in the cytosol. Biotin synthase (EC 2.8.1.6), no gene assigned.
- Isopentenyl diphosphate <=> Dimethylallyl diphosphate in the cytosol. isopentenyl-diphosphate D-isomerase (EC 5.3.3.2), no gene assigned.
- Dimethylallyl diphosphate + Isopentenyl diphosphate => Diphosphate + Geranyl diphosphate in the cytosol. dimethylallyltranstransferase (EC 2.5.1.1), no gene assigned.
- Isopentenyl diphosphate + Geranyl diphosphate => Diphosphate + Farnesyl diphosphate in the cytosol. geranyltranstransferase (EC 2.5.1.10), no gene assigned.
- H2O + Protoheme + Farnesyl diphosphate => Diphosphate + Heme O in the cytosol. Heme O synthase (EC 2.5.1.-), no gene assigned.
- H2O + Heme O => 4 H+ + Heme A in the cytosol. Heme A synthase (EC 1.3), no gene assigned.
- H+ + Adenosyl cobinamide phosphate + GTP => Adenosine-GDP-cobinamide + Diphosphate in the cytosol. Adenosyl cobinamide phosphate guanyltransferase (EC 2.7.7.62), no gene assigned.
- Adenosine-GDP-cobinamide + N1-(alpha-D-ribosyl)-5,6-dimethylbenzimidazole => H+ + Adenosylcobalamin + GMP in the cytosol. Adenosylcobalamin 5'-phosphate synthase (EC 2.7.8.26), no gene assigned.
- NAD+ + H2O => H+ + ADPribose + Nicotinamide in the cytosol. NAD nucleosidase (EC 3.2.2.5, 3.2.2.6, 3.5.1.-), no gene assigned.
- O2 + L-Aspartate => H+ + Hydrogen peroxide + Iminoaspartate in the cytosol. L-aspartate oxidase (EC 1.4.3.16), no gene assigned.
- Iminoaspartate + Dihydroxyacetone phosphate => 2 H2O + Phosphate + Quinolinate in the cytosol. quinolinate synthase (EC 2.5.1.72), no gene assigned.
- 2 H+ + 5-Phospho-alpha-D-ribose 1-diphosphate + Quinolinate => CO2 + Diphosphate + Nicotinate D-ribonucleotide in the cytosol. nicotinate-nucleotide diphosphorylase (carboxylating) (EC 2.4.2.19), no gene assigned.
- H+ + NADPH + 5-Amino-6-(5'-phosphoribosylamino)uracil => NADP+ + 5-Amino-6-(5'-phosphoribitylamino)uracil in the cytosol. 5-amino-6-(5-phosphoribosylamino)uracil reductase (EC 1.1.1.193), no gene assigned.
- H2O + 5-Amino-6-(5'-phosphoribitylamino)uracil => Phosphate + 4-(1-D-Ribitylamino)-5-aminouracil in the cytosol. pyrimidine phosphatase (EC 3.1.3.-, 3.1.3.104), no gene assigned.
- 3,4-dihydroxy-2-butanone 4-phosphate + 4-(1-D-Ribitylamino)-5-aminouracil => 2 H2O + Phosphate + 6,7-Dimethyl-8-(1-D-ribityl)lumazine in the cytosol. riboflavin synthase (EC 2.5.1.78, 2.5.1.9), no gene assigned.
- 2 6,7-Dimethyl-8-(1-D-ribityl)lumazine => Riboflavin + 4-(1-D-Ribitylamino)-5-aminouracil in the cytosol. riboflavin synthase(b) (EC 2.5.1.9), no gene assigned.
- ATP + Riboflavin => ADP + H+ + FMN in the cytosol. riboflavin kinase (EC 2.7.1.26), no gene assigned.
- ATP + H+ + FMN => Diphosphate + FAD in the cytosol. FMN adenylyltransferase (EC 2.7.7.2), no gene assigned.
- D-Ribulose 5-phosphate => H+ + 3,4-dihydroxy-2-butanone 4-phosphate + Formate in the cytosol. 3,4-Dihydroxy-2-butanone-4-phosphate synthase (EC 4.1.99.12), no gene assigned.
- H+ + N-((R)-4-Phosphopantothenoyl)-L-cysteine => CO2 + Pantetheine 4'-phosphate in the cytosol. phosphopantothenoylcysteine decarboxylase (EC 4.1.1.36), no gene assigned.
- H2O + 3-Methyl-2-oxobutanoate + 5,10-Methylenetetrahydrofolate => 5,6,7,8-Tetrahydrofolate + 2-Dehydropantoate in the cytosol. 3-methyl-2-oxobutanoate hydroxymethyltransferase (EC 2.1.2.11), no gene assigned.
- H+ + NADPH + 2-Dehydropantoate => NADP+ + (R)-Pantoate in the cytosol. 2-dehydropantoate 2-reductase (EC 1.1.1.169), no gene assigned.
- 2 5-Amino-4-oxopentanoate => H+ + 2 H2O + Porphobilinogen in the cytosol. porphobilinogen synthase (EC 4.2.1.24), no gene assigned.
- H2O + 4 Porphobilinogen => 4 Ammonium + Hydroxymethylbilane in the cytosol. hydroxymethylbilane synthase (EC 2.5.1.61, 4.3.1.8), no gene assigned.
- Hydroxymethylbilane => H2O + Uroporphyrinogen III in the cytosol. uroporphyrinogen-III synthase (EC 4.2.1.75), no gene assigned.
- 2 S-Adenosyl-L-methionine + Uroporphyrinogen III => H+ + 2 S-Adenosyl-L-homocysteine + dihydrosirohydrochlorin in the cytosol. uroporphyrinogen methyltransferase (EC 2.1.1.107), no gene assigned.
- 4 H+ + Uroporphyrinogen III => 4 CO2 + Coproporphyrinogen III in the cytosol. uroporphyrinogen decarboxylase (uroporphyrinogen III) (EC 4.1.1.37), no gene assigned.
- 2 H+ + O2 + Coproporphyrinogen III => 2 CO2 + 2 H2O + Protoporphyrinogen IX in the cytosol. coproporphyrinogen oxidase (O2 required) (EC 1.3.3.3), no gene assigned.
- 1.5 O2 + Protoporphyrinogen IX => 3 H2O + Protoporphyrin in the cytosol. protoporphyrinogen oxidase (aerobic) (EC 1.3.3.4), no gene assigned.
- Fe2+ + Protoporphyrin => 2 H+ + Protoheme in the cytosol. Ferrochelatase (EC 4.99.1.1), no gene assigned.
- 2 S-Adenosyl-L-methionine + Coproporphyrinogen III => 2 CO2 + 2 5'-Deoxyadenosine + 2 L-Methionine + Protoporphyrinogen IX in the cytosol. Oxygen Independent coproporphyrinogen-III oxidase (EC 1.3.98.3, 1.3.99.22), no gene assigned.
- O2 + H2O + Pyridoxamine 5'-phosphate => Ammonium + Hydrogen peroxide + Pyridoxal 5'-phosphate in the cytosol. pyridoxamine 5'-phosphate oxidase (EC 1.4.3.5), no gene assigned.
- H+ + 3-Octaprenyl-4-hydroxybenzoate => CO2 + 2-Octaprenylphenol in the cytosol. Octaprenyl-hydroxybenzoate decarboxylase (EC 4.1.1.98), no gene assigned.
- ATP + NAD+ => ADP + H+ + NADP+ in the cytosol. NAD kinase (EC 2.7.1.23), no gene assigned.
- 4 ATP + 4 H2O + Adenosyl cobyrinate diamide + 4 L-Glutamine => 4 ADP + 4 H+ + 4 Phosphate + 4 L-Glutamate + Adenosyl cobyrinate hexaamide, Adenosylcobyric acid in the cytosol. adenosylcobyric acid synthase (glutamine-hydrolysing) (EC 6.3.5.10), no gene assigned.
- H2O + GTP => H+ + Formate + 2-Amino-4-hydroxy-6-(erythro-1,2,3-trihydroxypropyl)dihydropteridine triphosphate in the cytosol. GTP cyclohydrolase I (EC 3.5.4.16), no gene assigned.
- H2O + 2-Amino-4-hydroxy-6-(erythro-1,2,3-trihydroxypropyl)dihydropteridine triphosphate => H+ + Diphosphate + Dihydroneopterin monophosphate in the cytosol. Dihydroneopterin triphosphate pyrophosphatase (EC 3.6.1.67), no gene assigned.
- H2O + Dihydroneopterin monophosphate => Phosphate + Dihydroneopterin in the cytosol. Dihydroneopterin monophosphate dephosphorylase (EC 3.6.1, 3.6.1.-), no gene assigned.